Tryptophan metabolism in Bacillus cereus VD156
Subsystem of AGORA2 Bacillus cereus VD156, a genome-scale metabolic model of Bacillus cereus VD156, version 2.01. It holds 21 reactions and 49 genes.

reaction | equation | compartment | EC | gene rule | PMID
5-Hydroxyindoleacetaldehyde:Oxygen Oxidoreductase | (5-hydroxyindol-3-yl)acetaldehyde + H2O + O2 -> 5-Hydroxyindoleacetate + Hydrogen peroxide + H+ | cytosol | 1.2.3.1 | WP_000085129.1 | -
Acetyl Coenzyme A C-Acetyltransferase | 2 Acetyl-CoA <-> Acetoacetyl-CoA + CoA | cytosol | 2.3.1.9 | IK7_RS01180 or (IK7_RS02770 or IK7_RS10380 or IK7_RS08110) or (WP_000552079.1 or IK7_RS02770 or WP_001077995.1 or IK7_RS08110 or IK7_RS10380 or WP_001206335.1 or WP_011110498.1) | -
2-Aminomuconate Reductase | 2-aminomuconate(2-) + H2O + H+ + NADPH -> 2-oxoadipate(2-) + NADP+ + Ammonium | cytosol | 1.5.1.- | WP_000259554.1 | -
anthranilate synthase | chorismate + L-glutamine -> anthranilate + L-glutamate + H+ + Pyruvate | cytosol | 4.1.3.27 | 1053239.3.4481_2.peg or 1053239.3.4482_1.peg | -
anthranilate phosphoribosyltransferase | anthranilate + 5-Phospho-alpha-D-ribose 1-diphosphate -> Diphosphate + N-(5-Phospho-D-ribosyl)anthranilate | cytosol | 2.4.2.18 | 1053239.3.4480_5.peg | -
phosphoribosylanthranilate isomerase | N-(5-Phospho-D-ribosyl)anthranilate <-> 1-(2-Carboxyphenylamino)-1-deoxy-D-ribulose 5-phosphate | cytosol | 5.3.1.24 | 1053239.3.4478_6.peg | -
indole-3-glycerol-phosphate synthase | 1-(2-Carboxyphenylamino)-1-deoxy-D-ribulose 5-phosphate + H+ -> C-(3-Indolyl)-glycerol 3-phosphate + CO2 + H2O | cytosol | 4.1.1.48 | 1053239.3.4479_9.peg | -
tryptophan synthase (indoleglycerol phosphate) | C-(3-Indolyl)-glycerol 3-phosphate + L-serine -> Glyceraldehyde 3-phosphate + H2O + L-tryptophan | cytosol | 4.2.1.20 | 1053239.3.4476_10.peg or 1053239.3.4477_11.peg | -
(1S,2R)-1-C-(indol-3-yl)glycerol 3-phosphate | C-(3-Indolyl)-glycerol 3-phosphate <-> Glyceraldehyde 3-phosphate + Indole | cytosol | 4.2.1.20 | (IK7_RS22245 and IK7_RS22240) or IK7_RS05640 | -
tryptophan synthase (indole) | Indole + L-serine -> H2O + L-tryptophan | cytosol | 4.2.1.122, 4.2.1.20 | (IK7_RS22240 and IK7_RS22245) or IK7_RS05640 | -
Tryptophan 2-monooxygenase | O2 + L-tryptophan -> CO2 + H2O + Indole-3-acetamide | cytosol | 1.13.12.3 | IK7_RS18945 or IK7_RS18480 | -
L-Tryptophan:Oxygen 2, 3-Oxidoreductase (Decyclizing) | O2 + L-tryptophan -> N-formyl-L-kynurenine | cytosol | 1.13.11.11, 1.13.11.52 | (IK7_RS14970 or WP_000661973.1) or (WP_000661973.1 or IK7_RS14970) | -
N-Formyl-L-Kynurenine Amidohydrolase | N-formyl-L-kynurenine + H2O -> L-kynurenine + Formate + H+ | cytosol | 3.5.1.9 | IK7_RS14965 or WP_000858074.1 | -
anthranilate synthase 2 | chorismate + Ammonium -> anthranilate + H2O + H+ + Pyruvate | cytosol | 4.1.3.27 | (IK7_RS22265 and IK7_RS22270) or (IK7_RS16920 or WP_000312639.1) | -
5-(2-Formylethyl)-4,6-dihydroxypicolinate: NADP+ Oxidoreductase | 5-(beta-Formylethyl)-4,6-dihydroxypicolinate + H2O + NADP+ <-> 5-(beta-Carboxyethyl)-4,6-dihydroxypicolinate + 2 H+ + NADPH | cytosol | - | IK7_RS16590 or WP_000591692.1 or IK7_RS09505 or WP_000414846.1 | -
5-(2-Formylethyl)-4,6-dihydroxypicolinate: NAD+ Oxidoreductase | 5-(beta-Formylethyl)-4,6-dihydroxypicolinate + H2O + NAD+ <-> 5-(beta-Carboxyethyl)-4,6-dihydroxypicolinate + 2 H+ + NADH | cytosol | - | IK7_RS16590 or IK7_RS09505 or WP_000414846.1 or WP_000591692.1 | -
3-Hydroxy-L-glutamate 1-carboxy-lyase | 3-Hydroxy-L-glutamate + H+ <-> 4-Amino-3-hydroxybutanoate + CO2 | cytosol | - | WP_000710668.1 or IK7_RS32060 | -
3-Hydroxy-L-Kynurenine Hydrolase | H2O + 3-hydroxy-L-kynurenine -> 3-hydroxyanthranilate + L-alanine | cytosol | 3.7.1.3 | WP_000276257.1 or IK7_RS14960 | -
Catalase | 2 3-hydroxyanthranilate + 4 O2 -> Cinnavalininate + 2 Hydrogen peroxide + 4 H+ + 2 superoxide | cytosol | 1.11.1.6 | WP_001069163.1 or WP_000829757.1 or WP_001003073.1 or IK7_RS22685 or IK7_RS26685 or IK7_RS28130 or WP_000500355.1 or IK7_RS13630 | -
Picolinic Acid Decarboxylase | cis,cis-2-amino-3-(3-oxoprop-1-enyl)but-2-enedioate + H+ -> 2-aminomuconate 6-semialdehyde(1-) + CO2 | cytosol | 4.1.1.45 | WP_000108811.1 | -
serotonin O-methyltransferase | 5-Methyltetrahydrofolate + Serotonin <-> 5-Methoxytryptamine + H+ + 5,6,7,8-Tetrahydrofolate | cytosol | - | WP_000444379.1 or IK7_RS22405 | -